AGORA2 Blautia nov ERR2230136: Fatty acid synthesis
Organism: Blautia nov ERR2230136
88 reactions and 6 genes.

1. Fatty-Acid- Coenzyme A Ligase (Tetradecanoate) (FACOAL140i), EC 6.2.1.3
   ATP + CoA + tetradecanoate (n-C14:0) -> AMP + Diphosphate + Tetradecanoyl-CoA (n-C14:0CoA)  (cytosol)
   Genes: ERR2230136.contigs.RAST.CDS.1098

2. C160 Fatty Acid Activation (FACOAL160i), EC 6.2.1.3
   ATP + CoA + Hexadecanoate (n-C16:0) -> AMP + Palmitoyl-CoA (n-C16:0CoA) + Diphosphate  (cytosol)
   Genes: ERR2230136.contigs.RAST.CDS.1098

3. Fatty-Acid- Coenzyme A Ligase (Hexadecenoate) (FACOAL161)
   ATP + CoA + Hexadecenoate (n-C16:1) <-> AMP + Hexadecenoyl-CoA (n-C16:1CoA) + Diphosphate  (cytosol)
   Genes: ERR2230136.contigs.RAST.CDS.1098

4. C180 Fatty Acid Activation (FACOAL180i), EC 6.2.1.3
   ATP + CoA + octadecanoate (n-C18:0) -> AMP + Diphosphate + Stearoyl-CoA (n-C18:0CoA)  (cytosol)
   Genes: ERR2230136.contigs.RAST.CDS.1098

5. C181 Fatty Acid Activation (FACOAL181i), EC 6.2.1.3
   ATP + CoA + octadecenoate (n-C18:1) -> AMP + Octadecenoyl-CoA (n-C18:1CoA) + Diphosphate  (cytosol)
   Genes: ERR2230136.contigs.RAST.CDS.1098

6. fatty-acid--CoA ligase (ANTEISO15) (FACOALAI15), EC 6.2.1.3
   ATP + CoA + Fatty acid (Anteiso-C15:0) <-> fa4coa,Anteiso-C15:0 CoA Anteisopentadecanoyl-CoA + AMP + Diphosphate  (cytosol)
   Genes: ERR2230136.contigs.RAST.CDS.1098

7. fatty-acid--CoA ligase (ANTEISO17) (FACOALAI17), EC 6.2.1.3
   ATP + CoA + Fatty acid (Anteiso-C17:0) <-> fa12coa,Anteiso-C17:0 CoA Anteisoheptadecanoyl-CoA + AMP + Diphosphate  (cytosol)
   Genes: ERR2230136.contigs.RAST.CDS.1098

8. fatty-acid--CoA ligase (ISO14) (FACOALI14), EC 6.2.1.3
   ATP + CoA + Fatty acid (Iso-C14:0) <-> AMP + fa1coa,Iso-C14:0 CoA Isotetradecanoyl-CoA + Diphosphate  (cytosol)
   Genes: ERR2230136.contigs.RAST.CDS.1098

9. fatty-acid--CoA ligase (ISO15) (FACOALI15), EC 6.2.1.3
   ATP + CoA + Fatty acid (Iso-C15:0) <-> AMP + fa3coa,Iso-C15:0 CoA Isopentadecanoyl-CoA + Diphosphate  (cytosol)
   Genes: ERR2230136.contigs.RAST.CDS.1098

10. fatty-acid--CoA ligase (ISO16) (FACOALI16), EC 6.2.1.3
   ATP + CoA + Fatty acid (iso-C16:0) <-> AMP + fa6coa,Iso-C16:0 CoA Isohexadecanoyl-CoA + Diphosphate  (cytosol)
   Genes: ERR2230136.contigs.RAST.CDS.1098

11. fatty-acid--CoA ligase (ISO17) (FACOALI17), EC 6.2.1.3
   ATP + CoA + Fatty acid (Iso-C17:0) <-> AMP + fa11coa, Iso-C17:0 CoA Isoheptadecanoyl-CoA + Diphosphate  (cytosol)
   Genes: ERR2230136.contigs.RAST.CDS.1098

12. 10-methyl-3-hydroxy-dodecanoyl-ACP hydro-lyase (3HAD10M12), EC 4.2.1.59
   10-methyl-3-hydroxy-dodecanoyl-ACP -> 10-methyl-trans-dodec-2-enoyl-ACP + H2O  (cytosol)

13. 10mtddec2eACP[c][e]:nad[c]P+ oxidoreductase (A-specific) (EAR10M12), EC 1.3.1.10
   10-methyl-trans-dodec-2-enoyl-ACP + H+ + NADPH -> 10-methyl-dodecanoyl-ACP + NADP+  (cytosol)

14. 10-methyl-dodecanoyl-ACPmalonyl-[acyl-carrier-protein] C-acyltransferase (decarboxylating) (3OAS10M12), EC 2.3.1.41
   10-methyl-dodecanoyl-ACP + H+ + Malonyl-[acyl-carrier protein] -> 12-methyl-3-oxo-tetra-decanoyl-ACP + acyl carrier protein + CO2  (cytosol)
   Genes: ERR2230136.contigs.RAST.CDS.2750 and ERR2230136.contigs.RAST.CDS.2745

15. 12-methyl-3-oxo-tetra-decanoyl-ACPNADP+ oxidoreductase (3OAR12M14), EC 1.1.1.100
   12-methyl-3-oxo-tetra-decanoyl-ACP + H+ + NADPH <-> 12-methyl-3-hydroxy-tetra-decanoyl-ACP + NADP+  (cytosol)
   Genes: ERR2230136.contigs.RAST.CDS.2170 or ERR2230136.contigs.RAST.CDS.2569 or ERR2230136.contigs.RAST.CDS.2746

16. 12-methyl-3-hydroxy-tetra-decanoyl-ACP hydro-lyase (3HAD12M14), EC 4.2.1.59
   12-methyl-3-hydroxy-tetra-decanoyl-ACP -> 12-methyl-trans-tetra-dec-2-enoyl-ACP + H2O  (cytosol)

17. 12-methyl-trans-tetra-dec-2-enoyl-ACPNAD+ oxidoreductase (A-specific) (EAR12M14x), EC 1.3.1.9
   12-methyl-trans-tetra-dec-2-enoyl-ACP + H+ + NADH -> 12-methyl-tetra-decanoyl-ACP + NAD+  (cytosol)

18. 12-methyl-tetra-decanoyl-ACPmalonyl-[acyl-carrier-protein] C-acyltransferase (decarboxylating) (3OAS12M14), EC 2.3.1.41
   12-methyl-tetra-decanoyl-ACP + H+ + Malonyl-[acyl-carrier protein] -> 14-methyl-3-oxo-hexa-decanoyl-ACP + acyl carrier protein + CO2  (cytosol)
   Genes: ERR2230136.contigs.RAST.CDS.2750 and ERR2230136.contigs.RAST.CDS.2745

19. 14-methyl-3-oxo-hexa-decanoyl-ACPNADP+ oxidoreductase (3OAR14M16), EC 1.1.1.100
   14-methyl-3-oxo-hexa-decanoyl-ACP + H+ + NADPH <-> 14-methyl-3-hydroxy-hexa-decanoyl-ACP + NADP+  (cytosol)
   Genes: ERR2230136.contigs.RAST.CDS.2170 or ERR2230136.contigs.RAST.CDS.2569 or ERR2230136.contigs.RAST.CDS.2746

20. 14-methyl-3-hydroxy-hexa-decanoyl-ACP hydro-lyase (3HAD14M16), EC 4.2.1.59
   14-methyl-3-hydroxy-hexa-decanoyl-ACP -> 14-methyl-trans-hexa-dec-2-enoyl-ACP + H2O  (cytosol)

21. 14mtpalm2eACP[c][e]:nad[c]P+ oxidoreductase (A-specific) (EAR14M16), EC 1.3.1.10
   14-methyl-trans-hexa-dec-2-enoyl-ACP + H+ + NADPH -> 14-methyl-hexa-decanoyl-ACP + NADP+  (cytosol)

22. Fatty-acyl-ACP synthase (n-C14:0ACP), reversed (FAS140ACPrev)
   acyl carrier protein + CO2 + H2O + Myristoyl-ACP (n-C14:0ACP) + 2 NADP+ -> Dodecanoyl-ACP (n-C12:0ACP) + 3 H+ + Malonyl-[acyl-carrier protein] + 2 NADPH  (cytosol)

23. 3-oxoacyl-[acyl-carrier-protein] synthase (n-C14:0) (3OAS140), EC 2.3.1.41
   Dodecanoyl-ACP (n-C12:0ACP) + H+ + Malonyl-[acyl-carrier protein] -> 3-Oxotetradecanoyl-[acyl-carrier protein] + acyl carrier protein + CO2  (cytosol)
   Genes: ERR2230136.contigs.RAST.CDS.2745 and ERR2230136.contigs.RAST.CDS.2750

24. 3-oxoacyl-[acyl-carrier-protein] reductase (n-C14:0) (3OAR140), EC 1.1.1.100
   3-Oxotetradecanoyl-[acyl-carrier protein] + H+ + NADPH <-> (R)-3-Hydroxytetradecanoyl-[acyl-carrier protein] + NADP+  (cytosol)
   Genes: ERR2230136.contigs.RAST.CDS.2746 or ERR2230136.contigs.RAST.CDS.2569 or ERR2230136.contigs.RAST.CDS.2170

25. 3-oxoacyl-[acyl-carrier-protein] synthase (n-C10:0) (3OAS100), EC 2.3.1.41
   H+ + Malonyl-[acyl-carrier protein] + Octanoyl-ACP (n-C8:0ACP) -> 3-Oxodecanoyl-[acyl-carrier protein] + acyl carrier protein + CO2  (cytosol)
   Genes: ERR2230136.contigs.RAST.CDS.2745 and ERR2230136.contigs.RAST.CDS.2750

26. 3-oxoacyl-[acyl-carrier-protein] reductase (n-C10:0) (3OAR100), EC 1.1.1.100
   3-Oxodecanoyl-[acyl-carrier protein] + H+ + NADPH <-> (R)-3-Hydroxydecanoyl-[acyl-carrier protein] + NADP+  (cytosol)
   Genes: ERR2230136.contigs.RAST.CDS.2569 or ERR2230136.contigs.RAST.CDS.2170 or ERR2230136.contigs.RAST.CDS.2746

27. 10-methyl-undecanoyl-ACPmalonyl-[acyl-carrier-protein] C-acyltransferase (decarboxylating) (3OAS10M11), EC 2.3.1.41
   10-methyl-undecanoyl-ACP + H+ + Malonyl-[acyl-carrier protein] -> 12-methyl-3-oxo-tridecanoyl-ACP + acyl carrier protein + CO2  (cytosol)
   Genes: ERR2230136.contigs.RAST.CDS.2745 and ERR2230136.contigs.RAST.CDS.2750

28. 12-methyl-3-oxo-tridecanoyl-ACPNADP+ oxidoreductase (3OAR12M13), EC 1.1.1.100
   12-methyl-3-oxo-tridecanoyl-ACP + H+ + NADPH <-> 12-methyl-3-hydroxy-tridecanoyl-ACP + NADP+  (cytosol)
   Genes: ERR2230136.contigs.RAST.CDS.2746 or ERR2230136.contigs.RAST.CDS.2569 or ERR2230136.contigs.RAST.CDS.2170

29. 11-methyl-dodecanoyl-ACPmalonyl-[acyl-carrier-protein] C-acyltransferase (decarboxylating) (3OAS11M12), EC 2.3.1.41
   11-methyl-dodecanoyl-ACP + H+ + Malonyl-[acyl-carrier protein] -> 13-methyl-3-oxo-tetra-decanoyl-ACP + acyl carrier protein + CO2  (cytosol)
   Genes: ERR2230136.contigs.RAST.CDS.2750 and ERR2230136.contigs.RAST.CDS.2745

30. 13-methyl-3-oxo-tetra-decanoyl-ACPNADP+ oxidoreductase (3OAR13M14), EC 1.1.1.100
   13-methyl-3-oxo-tetra-decanoyl-ACP + H+ + NADPH <-> 13-methyl-3-hydroxy-tetra-decanoyl-ACP + NADP+  (cytosol)
   Genes: ERR2230136.contigs.RAST.CDS.2569 or ERR2230136.contigs.RAST.CDS.2170 or ERR2230136.contigs.RAST.CDS.2746

31. 13-methyl-3-hydroxy-tetra-decanoyl-ACP hydro-lyase (3HAD13M14), EC 4.2.1.59
   13-methyl-3-hydroxy-tetra-decanoyl-ACP -> 13-methyl-trans-tetra-dec-2-enoyl-ACP + H2O  (cytosol)

32. 13-methyl-trans-tetra-dec-2-enoyl-ACPNAD+ oxidoreductase (A-specific) (EAR13M14x), EC 1.3.1.9
   13-methyl-trans-tetra-dec-2-enoyl-ACP + H+ + NADH -> 13-methyl-tetra-decanoyl-ACP + NAD+  (cytosol)

33. 13-methyl-tetra-decanoyl-ACPmalonyl-[acyl-carrier-protein] C-acyltransferase (decarboxylating) (3OAS13M14), EC 2.3.1.41
   13-methyl-tetra-decanoyl-ACP + H+ + Malonyl-[acyl-carrier protein] -> 15-methyl-3-oxo-hexa-decanoyl-ACP + acyl carrier protein + CO2  (cytosol)
   Genes: ERR2230136.contigs.RAST.CDS.2750 and ERR2230136.contigs.RAST.CDS.2745

34. 15-methyl-3-oxo-hexa-decanoyl-ACPNADP+ oxidoreductase (3OAR15M16), EC 1.1.1.100
   15-methyl-3-oxo-hexa-decanoyl-ACP + H+ + NADPH <-> 15-methyl-3-hydroxy-hexa-decanoyl-ACP + NADP+  (cytosol)
   Genes: ERR2230136.contigs.RAST.CDS.2746 or ERR2230136.contigs.RAST.CDS.2170 or ERR2230136.contigs.RAST.CDS.2569

35. 15-methyl-3-hydroxy-hexa-decanoyl-ACP hydro-lyase (3HAD15M16), EC 4.2.1.59
   15-methyl-3-hydroxy-hexa-decanoyl-ACP -> 15-methyl-trans-hexa-dec-2-enoyl-ACP + H2O  (cytosol)

36. 15mtpalm2eACP[c][e]:nad[c]P+ oxidoreductase (A-specific) (EAR15M16), EC 1.3.1.10
   15-methyl-trans-hexa-dec-2-enoyl-ACP + H+ + NADPH -> 15-methyl-hexa-decanoyl-ACP + NADP+  (cytosol)

37. 3-oxoacyl-[acyl-carrier-protein] synthase (n-C12:0) (3OAS120), EC 2.3.1.41
   Decanoyl-ACP (n-C10:0ACP) + H+ + Malonyl-[acyl-carrier protein] -> 3-Oxododecanoyl-[acyl-carrier protein] + acyl carrier protein + CO2  (cytosol)
   Genes: ERR2230136.contigs.RAST.CDS.2750 and ERR2230136.contigs.RAST.CDS.2745

38. 3-oxoacyl-[acyl-carrier-protein] reductase (n-C12:0) (3OAR120), EC 1.1.1.100
   3-Oxododecanoyl-[acyl-carrier protein] + H+ + NADPH <-> (R)-3-Hydroxydodecanoyl-[acyl-carrier protein] + NADP+  (cytosol)
   Genes: ERR2230136.contigs.RAST.CDS.2746 or ERR2230136.contigs.RAST.CDS.2569 or ERR2230136.contigs.RAST.CDS.2170

39. 12-methyl-tridecanoyl-ACPmalonyl-[acyl-carrier-protein] C-acyltransferase (decarboxylating) (3OAS12M13), EC 2.3.1.41
   12-methyl-tridecanoyl-ACP + H+ + Malonyl-[acyl-carrier protein] -> 14-methyl-3-oxo-pentadecanoyl-ACP + acyl carrier protein + CO2  (cytosol)
   Genes: ERR2230136.contigs.RAST.CDS.2745 and ERR2230136.contigs.RAST.CDS.2750

40. 14-methyl-3-oxo-pentadecanoyl-ACPNADP+ oxidoreductase (3OAR14M15), EC 1.1.1.100
   14-methyl-3-oxo-pentadecanoyl-ACP + H+ + NADPH <-> 14-methyl-3-hydroxy-pentadecanoyl-ACP + NADP+  (cytosol)
   Genes: ERR2230136.contigs.RAST.CDS.2746 or ERR2230136.contigs.RAST.CDS.2569 or ERR2230136.contigs.RAST.CDS.2170

41. 3-oxoacyl-[acyl-carrier-protein] synthase (n-C16:0) (3OAS160), EC 2.3.1.41
   H+ + Malonyl-[acyl-carrier protein] + Myristoyl-ACP (n-C14:0ACP) -> 3-Oxohexadecanoyl-[acyl-carrier protein] + acyl carrier protein + CO2  (cytosol)
   Genes: ERR2230136.contigs.RAST.CDS.2750 and ERR2230136.contigs.RAST.CDS.2745

42. 3-oxoacyl-[acyl-carrier-protein] reductase (n-C16:0) (3OAR160), EC 1.1.1.100
   3-Oxohexadecanoyl-[acyl-carrier protein] + H+ + NADPH <-> R-3-hydroxypalmitoyl-[acyl-carrier protein] + NADP+  (cytosol)
   Genes: ERR2230136.contigs.RAST.CDS.2569 or ERR2230136.contigs.RAST.CDS.2170 or ERR2230136.contigs.RAST.CDS.2746

43. 3-oxoacyl-[acyl-carrier-protein] synthase (n-C18:0) (3OAS180), EC 2.3.1.41
   H+ + Malonyl-[acyl-carrier protein] + Palmitoyl-ACP (n-C16:0ACP) -> 3-Oxooctadecanoyl-[acyl-carrier protein] + acyl carrier protein + CO2  (cytosol)
   Genes: ERR2230136.contigs.RAST.CDS.2750 and ERR2230136.contigs.RAST.CDS.2745

44. 3-oxoacyl-[acyl-carrier-protein] reductase (n-C18:0) (3OAR180), EC 1.1.1.100
   3-Oxooctadecanoyl-[acyl-carrier protein] + H+ + NADPH <-> (R)-3-Hydroxyoctadecanoyl-[acyl-carrier protein] + NADP+  (cytosol)
   Genes: ERR2230136.contigs.RAST.CDS.2746 or ERR2230136.contigs.RAST.CDS.2569 or ERR2230136.contigs.RAST.CDS.2170

45. 2-methylpropionyl-ACPmalonyl-[acyl-carrier-protein] C-acyltransferase (decarboxylating) (3OAS2M3), EC 2.3.1.41
   2-methylpropionyl-ACP,isobutyryl-ACP + H+ + Malonyl-[acyl-carrier protein] -> 4-methyl-3-oxo-pentanoyl-ACP + acyl carrier protein + CO2  (cytosol)
   Genes: ERR2230136.contigs.RAST.CDS.2745 and ERR2230136.contigs.RAST.CDS.2750

46. 4-methyl-3-oxo-pentanoyl-ACPNADP+ oxidoreductase (3OAR4M5), EC 1.1.1.100
   4-methyl-3-oxo-pentanoyl-ACP + H+ + NADPH <-> 4-methyl-3-hydroxy-pentanoyl-ACP + NADP+  (cytosol)
   Genes: ERR2230136.contigs.RAST.CDS.2746 or ERR2230136.contigs.RAST.CDS.2170 or ERR2230136.contigs.RAST.CDS.2569

47. 3-methylbutanoyl-ACPmalonyl-[acyl-carrier-protein] C-acyltransferase (decarboxylating) (3OAS3M4), EC 2.3.1.41
   3-methylbutanoyl-ACP,isovaleryl-ACP + H+ + Malonyl-[acyl-carrier protein] -> 5-methyl-3-oxo-hexanoyl-ACP + acyl carrier protein + CO2  (cytosol)
   Genes: ERR2230136.contigs.RAST.CDS.2745 and ERR2230136.contigs.RAST.CDS.2750

48. 5-methyl-3-oxo-hexanoyl-ACPNADP+ oxidoreductase (3OAR5M6), EC 1.1.1.100
   5-methyl-3-oxo-hexanoyl-ACP + H+ + NADPH <-> 5-methyl-3-hydroxy-hexanoyl-ACP + NADP+  (cytosol)
   Genes: ERR2230136.contigs.RAST.CDS.2569 or ERR2230136.contigs.RAST.CDS.2170 or ERR2230136.contigs.RAST.CDS.2746

49. 5-methyl-3-hydroxy-hexanoyl-ACP hydro-lyase (3HAD5M6), EC 4.2.1.59
   5-methyl-3-hydroxy-hexanoyl-ACP -> 5-methyl-trans-hex-2-enoyl-ACP + H2O  (cytosol)

50. 5mthex2eACP[c][e]:nad[c]P+ oxidoreductase (A-specific) (EAR5M6), EC 1.3.1.10
   5-methyl-trans-hex-2-enoyl-ACP + H+ + NADPH -> 5-methyl-hexanoyl-ACP + NADP+  (cytosol)

51. 5-methyl-hexanoyl-ACPmalonyl-[acyl-carrier-protein] C-acyltransferase (decarboxylating) (3OAS5M6), EC 2.3.1.41
   5-methyl-hexanoyl-ACP + H+ + Malonyl-[acyl-carrier protein] -> 7-methyl-3-oxo-octanoyl-ACP + acyl carrier protein + CO2  (cytosol)
   Genes: ERR2230136.contigs.RAST.CDS.2745 and ERR2230136.contigs.RAST.CDS.2750

52. 7-methyl-3-oxo-octanoyl-ACPNADP+ oxidoreductase (3OAR7M8), EC 1.1.1.100
   7-methyl-3-oxo-octanoyl-ACP + H+ + NADPH <-> 7-methyl-3-hydroxy-octanoyl-ACP + NADP+  (cytosol)
   Genes: ERR2230136.contigs.RAST.CDS.2170 or ERR2230136.contigs.RAST.CDS.2569 or ERR2230136.contigs.RAST.CDS.2746

53. 7-methyl-3-hydroxy-octanoyl-ACP hydro-lyase (3HAD7M8), EC 4.2.1.59
   7-methyl-3-hydroxy-octanoyl-ACP -> 7-methyl-trans-oct-2-enoyl-ACP + H2O  (cytosol)

54. 7mtoct2eACP[c][e]:nad[c]P+ oxidoreductase (A-specific) (EAR7M8), EC 1.3.1.10
   7-methyl-trans-oct-2-enoyl-ACP + H+ + NADPH -> 7-methyl-octanoyl-ACP + NADP+  (cytosol)

55. 7-methyl-octanoyl-ACPmalonyl-[acyl-carrier-protein] C-acyltransferase (decarboxylating) (3OAS7M8), EC 2.3.1.41
   7-methyl-octanoyl-ACP + H+ + Malonyl-[acyl-carrier protein] -> 9-methyl-3-oxo-decanoyl-ACP + acyl carrier protein + CO2  (cytosol)
   Genes: ERR2230136.contigs.RAST.CDS.2745 and ERR2230136.contigs.RAST.CDS.2750

56. 9-methyl-3-oxo-decanoyl-ACPNADP+ oxidoreductase (3OAR9M10), EC 1.1.1.100
   9-methyl-3-oxo-decanoyl-ACP + H+ + NADPH <-> 9-methyl-3-hydroxy-decanoyl-ACP + NADP+  (cytosol)
   Genes: ERR2230136.contigs.RAST.CDS.2569 or ERR2230136.contigs.RAST.CDS.2170 or ERR2230136.contigs.RAST.CDS.2746

57. 9-methyl-3-hydroxy-decanoyl-ACP hydro-lyase (3HAD9M10), EC 4.2.1.59
   9-methyl-3-hydroxy-decanoyl-ACP -> 9-methyl-trans-dec-2-enoyl-ACP + H2O  (cytosol)

58. 9-methyl-trans-dec-2-enoyl-ACPNAD+ oxidoreductase (A-specific) (EAR9M10x), EC 1.3.1.9
   9-methyl-trans-dec-2-enoyl-ACP + H+ + NADH -> 9-methyl-decanoyl-ACP + NAD+  (cytosol)

59. 9-methyl-decanoyl-ACPmalonyl-[acyl-carrier-protein] C-acyltransferase (decarboxylating) (3OAS9M10), EC 2.3.1.41
   9-methyl-decanoyl-ACP + H+ + Malonyl-[acyl-carrier protein] -> 11-methyl-3-oxo-dodecanoyl-ACP + acyl carrier protein + CO2  (cytosol)
   Genes: ERR2230136.contigs.RAST.CDS.2750 and ERR2230136.contigs.RAST.CDS.2745

60. 11-methyl-3-oxo-dodecanoyl-ACPNADP+ oxidoreductase (3OAR11M12), EC 1.1.1.100
   11-methyl-3-oxo-dodecanoyl-ACP + H+ + NADPH <-> 11-methyl-3-hydroxy-dodecanoyl-ACP + NADP+  (cytosol)
   Genes: ERR2230136.contigs.RAST.CDS.2170 or ERR2230136.contigs.RAST.CDS.2569 or ERR2230136.contigs.RAST.CDS.2746

61. 11-methyl-3-hydroxy-dodecanoyl-ACP hydro-lyase (3HAD11M12), EC 4.2.1.59
   11-methyl-3-hydroxy-dodecanoyl-ACP -> 11-methyl-trans-dodec-2-enoyl-ACP + H2O  (cytosol)

62. 11-methyl-trans-dodec-2-enoyl-ACPNAD+ oxidoreductase (A-specific) (EAR11M12x), EC 1.3.1.9
   11-methyl-trans-dodec-2-enoyl-ACP + H+ + NADH -> 11-methyl-dodecanoyl-ACP + NAD+  (cytosol)

63. 4-methyl-3-oxo-hexanoyl-ACPmalonyl-[acyl-carrier-protein] C-acyltransferase (decarboxylating) (3OAS4M3O6), EC 2.3.1.41
   2-methylbutanoyl-ACP,2-methylbutyryl-ACP + H+ + Malonyl-[acyl-carrier protein] -> 4-methyl-3-oxo-hexanoyl-ACP + acyl carrier protein + CO2  (cytosol)
   Genes: ERR2230136.contigs.RAST.CDS.2750 and ERR2230136.contigs.RAST.CDS.2745

64. 4-methyl-3-oxo-hexanoyl-ACPNADP+ oxidoreductase (3OAR4M6), EC 1.1.1.100
   4-methyl-3-oxo-hexanoyl-ACP + H+ + NADPH <-> 4-methyl-3-hydroxy-hexanoyl-ACP + NADP+  (cytosol)
   Genes: ERR2230136.contigs.RAST.CDS.2170 or ERR2230136.contigs.RAST.CDS.2569 or ERR2230136.contigs.RAST.CDS.2746

65. 4-methyl-3-hydroxy-hexanoyl-ACP hydro-lyase (3HAD4M6), EC 4.2.1.59
   4-methyl-3-hydroxy-hexanoyl-ACP -> 4-methyl-trans-hex-2-enoyl-ACP + H2O  (cytosol)

66. 4mthex2eACP[c][e]:nad[c]P+ oxidoreductase (A-specific) (EAR4M6), EC 1.3.1.10
   4-methyl-trans-hex-2-enoyl-ACP + H+ + NADPH -> 4-methyl-hexanoyl-ACP + NADP+  (cytosol)

67. 4-methyl-hexanoyl-ACPmalonyl-[acyl-carrier-protein] C-acyltransferase (decarboxylating) (3OAS4M6), EC 2.3.1.41
   4-methyl-hexanoyl-ACP + H+ + Malonyl-[acyl-carrier protein] -> 6-methyl-3-oxo-octanoyl-ACP + acyl carrier protein + CO2  (cytosol)
   Genes: ERR2230136.contigs.RAST.CDS.2745 and ERR2230136.contigs.RAST.CDS.2750

68. 6-methyl-3-oxo-octanoyl-ACPNADP+ oxidoreductase (3OAR6M8), EC 1.1.1.100
   6-methyl-3-oxo-octanoyl-ACP + H+ + NADPH <-> 6-methyl-3-hydroxy-octanoyl-ACP + NADP+  (cytosol)
   Genes: ERR2230136.contigs.RAST.CDS.2746 or ERR2230136.contigs.RAST.CDS.2569 or ERR2230136.contigs.RAST.CDS.2170

69. 6-methyl-3-hydroxy-octanoyl-ACP hydro-lyase (3HAD6M8), EC 4.2.1.59
   6-methyl-3-hydroxy-octanoyl-ACP -> 6-methyl-trans-oct-2-enoyl-ACP + H2O  (cytosol)

70. 6mtoct2eACP[c][e]:nad[c]P+ oxidoreductase (A-specific) (EAR6M8), EC 1.3.1.10
   6-methyl-trans-oct-2-enoyl-ACP + H+ + NADPH -> 6-methyl-octanoyl-ACP + NADP+  (cytosol)

71. 6-methyl-octanoyl-ACPmalonyl-[acyl-carrier-protein] C-acyltransferase (decarboxylating) (3OAS6M8), EC 2.3.1.41
   6-methyl-octanoyl-ACP + H+ + Malonyl-[acyl-carrier protein] -> 8-methyl-3-oxo-decanoyl-ACP + acyl carrier protein + CO2  (cytosol)
   Genes: ERR2230136.contigs.RAST.CDS.2750 and ERR2230136.contigs.RAST.CDS.2745

72. 8-methyl-3-oxo-decanoyl-ACPNADP+ oxidoreductase (3OAR8M10), EC 1.1.1.100
   8-methyl-3-oxo-decanoyl-ACP + H+ + NADPH <-> 8-methyl-3-hydroxy-decanoyl-ACP + NADP+  (cytosol)
   Genes: ERR2230136.contigs.RAST.CDS.2569 or ERR2230136.contigs.RAST.CDS.2170 or ERR2230136.contigs.RAST.CDS.2746

73. 8-methyl-3-hydroxy-decanoyl-ACP hydro-lyase (3HAD8M10), EC 4.2.1.59
   8-methyl-3-hydroxy-decanoyl-ACP -> 8-methyl-trans-dec-2-enoyl-ACP + H2O  (cytosol)

74. 8-methyl-trans-dec-2-enoyl-ACPNAD+ oxidoreductase (A-specific) (EAR8M10x), EC 1.3.1.9
   8-methyl-trans-dec-2-enoyl-ACP + H+ + NADH -> 8-methyl-decanoyl-ACP + NAD+  (cytosol)

75. 8-methyl-decanoyl-ACPmalonyl-[acyl-carrier-protein] C-acyltransferase (decarboxylating) (3OAS8M10), EC 2.3.1.41
   8-methyl-decanoyl-ACP + H+ + Malonyl-[acyl-carrier protein] -> 10-methyl-3-oxo-dodecanoyl-ACP + acyl carrier protein + CO2  (cytosol)
   Genes: ERR2230136.contigs.RAST.CDS.2745 and ERR2230136.contigs.RAST.CDS.2750

76. 10-methyl-3-oxo-dodecanoyl-ACPNADP+ oxidoreductase (3OAR10M12), EC 1.1.1.100
   10-methyl-3-oxo-dodecanoyl-ACP + H+ + NADPH <-> 10-methyl-3-hydroxy-dodecanoyl-ACP + NADP+  (cytosol)
   Genes: ERR2230136.contigs.RAST.CDS.2746 or ERR2230136.contigs.RAST.CDS.2569 or ERR2230136.contigs.RAST.CDS.2170

77. 4-methyl-pentanoyl-ACPmalonyl-[acyl-carrier-protein] C-acyltransferase (decarboxylating) (3OAS4M5), EC 2.3.1.41
   4-methyl-pentanoyl-ACP + H+ + Malonyl-[acyl-carrier protein] -> 6-methyl-3-oxo-heptanoyl-ACP + acyl carrier protein + CO2  (cytosol)
   Genes: ERR2230136.contigs.RAST.CDS.2750 and ERR2230136.contigs.RAST.CDS.2745

78. 6-methyl-3-oxo-heptanoyl-ACPNADP+ oxidoreductase (3OAR6M7), EC 1.1.1.100
   6-methyl-3-oxo-heptanoyl-ACP + H+ + NADPH <-> 6-methyl-3-hydroxy-heptanoyl-ACP + NADP+  (cytosol)
   Genes: ERR2230136.contigs.RAST.CDS.2746 or ERR2230136.contigs.RAST.CDS.2170 or ERR2230136.contigs.RAST.CDS.2569

79. 3-oxoacyl-[acyl-carrier-protein] synthase (n-C6:0) (3OAS60), EC 2.3.1.41
   Butyryl-ACP (n-C4:0ACP) + H+ + Malonyl-[acyl-carrier protein] -> 3-Oxohexanoyl-[acyl-carrier protein] + acyl carrier protein + CO2  (cytosol)
   Genes: ERR2230136.contigs.RAST.CDS.2745 and ERR2230136.contigs.RAST.CDS.2750

80. 3-oxoacyl-[acyl-carrier-protein] reductase (n-C6:0) (3OAR60), EC 1.1.1.100
   3-Oxohexanoyl-[acyl-carrier protein] + H+ + NADPH <-> (R)-3-Hydroxyhexanoyl-[acyl-carrier protein] + NADP+  (cytosol)
   Genes: ERR2230136.contigs.RAST.CDS.2569 or ERR2230136.contigs.RAST.CDS.2170 or ERR2230136.contigs.RAST.CDS.2746

81. 6-methyl-heptanoyl-ACPmalonyl-[acyl-carrier-protein] C-acyltransferase (decarboxylating) (3OAS6M7), EC 2.3.1.41
   6-methyl-heptanoyl-ACP + H+ + Malonyl-[acyl-carrier protein] -> 8-methyl-3-oxo-nonanoyl-ACP + acyl carrier protein + CO2  (cytosol)
   Genes: ERR2230136.contigs.RAST.CDS.2745 and ERR2230136.contigs.RAST.CDS.2750

82. 8-methyl-3-oxo-nonanoyl-ACPNADP+ oxidoreductase (3OAR8M9), EC 1.1.1.100
   8-methyl-3-oxo-nonanoyl-ACP + H+ + NADPH <-> 8-methyl-3-hydroxy-nonanoyl-ACP + NADP+  (cytosol)
   Genes: ERR2230136.contigs.RAST.CDS.2746 or ERR2230136.contigs.RAST.CDS.2170 or ERR2230136.contigs.RAST.CDS.2569

83. 3-oxoacyl-[acyl-carrier-protein] synthase (n-C8:0) (3OAS80), EC 2.3.1.41
   H+ + Hexanoyl-ACP (n-C6:0ACP) + Malonyl-[acyl-carrier protein] -> 3-Oxooctanoyl-[acyl-carrier protein] + acyl carrier protein + CO2  (cytosol)
   Genes: ERR2230136.contigs.RAST.CDS.2745 and ERR2230136.contigs.RAST.CDS.2750

84. 3-oxoacyl-[acyl-carrier-protein] reductase (n-C8:0) (3OAR80), EC 1.1.1.100
   3-Oxooctanoyl-[acyl-carrier protein] + H+ + NADPH <-> (R)-3-Hydroxyoctanoyl-[acyl-carrier protein] + NADP+  (cytosol)
   Genes: ERR2230136.contigs.RAST.CDS.2170 or ERR2230136.contigs.RAST.CDS.2569 or ERR2230136.contigs.RAST.CDS.2746

85. 8-methyl-nonanoyl-ACPmalonyl-[acyl-carrier-protein] C-acyltransferase (decarboxylating) (3OAS8M9), EC 2.3.1.41
   8-methyl-nonanoyl-ACP + H+ + Malonyl-[acyl-carrier protein] -> 10-methyl-3-oxo-undecanoyl-ACP + acyl carrier protein + CO2  (cytosol)
   Genes: ERR2230136.contigs.RAST.CDS.2750 and ERR2230136.contigs.RAST.CDS.2745

86. 10-methyl-3-oxo-undecanoyl-ACPNADP+ oxidoreductase (3OAR10M11), EC 1.1.1.100
   10-methyl-3-oxo-undecanoyl-ACP + H+ + NADPH <-> 10-methyl-3-hydroxy-undecanoyl-ACP + NADP+  (cytosol)
   Genes: ERR2230136.contigs.RAST.CDS.2170 or ERR2230136.contigs.RAST.CDS.2569 or ERR2230136.contigs.RAST.CDS.2746

87. beta-ketoacyl-ACP synthase (KAS14), EC 2.3.1.41
   Acetyl-ACP + H+ + Malonyl-[acyl-carrier protein] -> acyl carrier protein + Acetoacetyl-ACP + CO2  (cytosol)
   Genes: ERR2230136.contigs.RAST.CDS.2750 and ERR2230136.contigs.RAST.CDS.2745

88. 3-oxoacyl-[acyl-carrier-protein] reductase (n-C4:0) (3OAR40), EC 1.1.1.100
   Acetoacetyl-ACP + H+ + NADPH <-> (3R)-3-Hydroxyacyl-[acyl-carrier protein] + NADP+  (cytosol)
   Genes: ERR2230136.contigs.RAST.CDS.2746 or ERR2230136.contigs.RAST.CDS.2569 or ERR2230136.contigs.RAST.CDS.2170